Cell Envelope Biosynthesis in an organism or community that the file does not name
Subsystem of GCF_964240515.1 (pascalaldo/bigg_models_data), a genome-scale metabolic model of an organism or community that the file does not name. It holds 17 reactions and 21 genes.
The model file names no subsystems; reactions are grouped by the subsystem or pathway that their identifiers have in BiGG, VMH, KEGG or MetaCyc, so a group may be only a fragment of its pathway.

1. D-alanine-D-alanine ligase (reversible), EC 6.3.2.4
   2 D-Alanine + ATP <-> ADP + D-Alanyl-D-alanine + H+ + Phosphate  (cytosol)
   Genes: CLOINNGCF_964240515_17105 or CLOINNGCF_964240515_18090

2. UDP-N-acetylmuramoyl-L-alanyl-D-glutamyl-meso-2,6-diaminopimeloyl-D-alanyl-D-alanine synthetase, EC 6.3.2.10
   D-Alanyl-D-alanine + ATP + UDP-N-acetylmuramoyl-L-alanyl-D-gamma-glutamyl-meso-2,6-diaminopimelate -> ADP + H+ + Phosphate + UDP-N-acetylmuramoyl-L-alanyl-D-glutamyl-meso-2,6-diaminopimeloyl-D-alanyl-D-alanine  (cytosol)
   Genes: CLOINNGCF_964240515_17110 or CLOINNGCF_964240515_17675

3. Phospho-N-acetylmuramoyl-pentapeptide-transferase (meso-2,6-diaminopimelate), EC 2.7.8.13
   Undecaprenyl phosphate + UDP-N-acetylmuramoyl-L-alanyl-D-glutamyl-meso-2,6-diaminopimeloyl-D-alanyl-D-alanine -> Undecaprenyl-diphospho-N-acetylmuramoyl-L-alanyl-D-glutamyl-meso-2,6-diaminopimeloyl-D-alanyl-D-alanine + UMP  (cytosol)
   Genes: CLOINNGCF_964240515_18510

4. UDP-N-acetylglucosamine-N-acetylmuramyl-(pentapeptide)pyrophosphoryl-undecaprenol N-acetylglucosamine transferase, EC 2.4.1.227
   UDP-N-acetyl-D-glucosamine + Undecaprenyl-diphospho-N-acetylmuramoyl-L-alanyl-D-glutamyl-meso-2,6-diaminopimeloyl-D-alanyl-D-alanine -> H+ + Undecaprenyl-diphospho-N-acetylmuramoyl-(N-acetylglucosamine)-L-ala-D-glu-meso-2,6-diaminopimeloyl-D-ala-D-ala + UDP  (cytosol)
   Genes: CLOINNGCF_964240515_17330

5. Glucosamine-1-phosphate N-acetyltransferase, EC 2.3.1.157, 2.3.1.4
   Acetyl-CoA + D-Glucosamine 1-phosphate -> N-Acetyl-D-glucosamine 1-phosphate + Coenzyme A + H+  (cytosol)
   Genes: CLOINNGCF_964240515_05630 or CLOINNGCF_964240515_13750

6. UDP-N-acetylglucosamine diphosphorylase, EC 2.7.7.23
   N-Acetyl-D-glucosamine 1-phosphate + H+ + UTP -> Diphosphate + UDP-N-acetyl-D-glucosamine  (cytosol)
   Genes: CLOINNGCF_964240515_05630 or CLOINNGCF_964240515_13750

7. UDP-N-acetylglucosamine 1-carboxyvinyltransferase, EC 2.5.1.7
   Phosphoenolpyruvate + UDP-N-acetyl-D-glucosamine -> Phosphate + UDP-N-acetyl-3-O-(1-carboxyvinyl)-D-glucosamine  (cytosol)
   Genes: CLOINNGCF_964240515_20890

8. UDP-N-acetylenolpyruvoylglucosamine reductase, EC 1.3.1.98
   H+ + Nicotinamide adenine dinucleotide phosphate - reduced + UDP-N-acetyl-3-O-(1-carboxyvinyl)-D-glucosamine -> Nicotinamide adenine dinucleotide phosphate + UDP-N-acetylmuramate  (cytosol)
   Genes: CLOINNGCF_964240515_10140 or CLOINNGCF_964240515_17325

9. UDP-N-acetylmuramoyl-L-alanine synthetase, EC 6.3.2.8
   L-Alanine + ATP + UDP-N-acetylmuramate -> ADP + H+ + Phosphate + UDP-N-acetylmuramoyl-L-alanine  (cytosol)
   Genes: CLOINNGCF_964240515_00710

10. UDP-N-acetylmuramoyl-L-alanyl-D-glutamate synthetase, EC 6.3.2.9
   ATP + D-Glutamate + UDP-N-acetylmuramoyl-L-alanine -> ADP + H+ + Phosphate + UDP-N-acetylmuramoyl-L-alanyl-D-glutamate  (cytosol)
   Genes: CLOINNGCF_964240515_18505

11. UDP-N-acetylmuramoyl-L-alanyl-D-glutamyl-meso-2,6-diaminopimelate synthetase, EC 6.3.2.13
   Meso-2,6-Diaminoheptanedioate + ATP + UDP-N-acetylmuramoyl-L-alanyl-D-glutamate -> ADP + H+ + Phosphate + UDP-N-acetylmuramoyl-L-alanyl-D-gamma-glutamyl-meso-2,6-diaminopimelate  (cytosol)
   Genes: CLOINNGCF_964240515_11810

12. UTP-glucose-1-phosphate uridylyltransferase (irreversible), EC 2.7.7.64, 2.7.7.9
   D-Glucose 1-phosphate + H+ + UTP -> Diphosphate + UDPglucose  (cytosol)
   Genes: CLOINNGCF_964240515_05630

13. Glutamine-fructose-6-phosphate transaminase, EC 2.6.1.16
   D-Fructose 6-phosphate + L-Glutamine -> D-Glucosamine 6-phosphate + L-Glutamate  (cytosol)
   Genes: CLOINNGCF_964240515_02815 or CLOINNGCF_964240515_07635 or CLOINNGCF_964240515_13900

14. Phosphoglucosamine mutase, EC 5.4.2.10
   D-Glucosamine 1-phosphate <-> D-Glucosamine 6-phosphate  (cytosol)
   Genes: CLOINNGCF_964240515_06585

15. Glutamate racemase, EC 5.1.1.3
   D-Glutamate <-> L-Glutamate  (cytosol)
   Genes: CLOINNGCF_964240515_06325

16. Myo-inositol 1-phosphatase, EC 3.1.3.25
   H2O + 1D-myo-Inositol 1-phosphate -> Myo-Inositol + Phosphate  (cytosol)
   Genes: CLOINNGCF_964240515_15405

17. Undecaprenyl-diphosphatase
   H2O + Undecaprenyl diphosphate -> H+ + Phosphate + Undecaprenyl phosphate  (cytosol)
   Genes: CLOINNGCF_964240515_22975

Genes: CLOINNGCF_964240515_17105, CLOINNGCF_964240515_18090, CLOINNGCF_964240515_05630, CLOINNGCF_964240515_13750, CLOINNGCF_964240515_02815, CLOINNGCF_964240515_07635, CLOINNGCF_964240515_13900, CLOINNGCF_964240515_06325, CLOINNGCF_964240515_15405, CLOINNGCF_964240515_18510, CLOINNGCF_964240515_06585, CLOINNGCF_964240515_11810, CLOINNGCF_964240515_20890, CLOINNGCF_964240515_17330, CLOINNGCF_964240515_18505, CLOINNGCF_964240515_00710, CLOINNGCF_964240515_10140, CLOINNGCF_964240515_17325, CLOINNGCF_964240515_22975, CLOINNGCF_964240515_17110, CLOINNGCF_964240515_17675